479117.4 (emmamglass/ProbioticsAndWomensHealth): Glucosinolate biosynthesis
Organism: Brevibacterium ravenspurgense
6 reactions and 1 gene.
The model file names no subsystems; reactions are grouped by the subsystem or pathway that their identifiers have in BiGG, VMH, KEGG or MetaCyc, so a group may be only a fragment of its pathway.
Gene identifiers with a prefix, such as bri:FDF13_13950, appear to be sequence matches in KEGG and can belong to other species.

- 2-(2'-Methylthio)ethylmalate <-> 3-(2'-Methylthio)ethylmalate in the cytosol. 2-(2'-methylthio)ethylmalate hydroxymutase (EC 5.4.4.-), encoded by bri:FDF13_13950.
- 2-(7'-Methylthio)heptylmalate <-> 3-(7'-Methylthio)heptylmalate in the cytosol. 2-(3'-methylthio)heptylmalate hydroxymutase (EC 5.4.4.-), encoded by bri:FDF13_13950.
- 2-(4'-Methylthio)butylmalate <-> 3-(4'-Methylthio)butylmalate in the cytosol. 2-(3'-methylthio)butylmalate hydroxymutase (EC 5.4.4.-), encoded by bri:FDF13_13950.
- 2-(5'-Methylthio)pentylmalate <-> 3-(5'-Methylthio)pentylmalate in the cytosol. 2-(3'-methylthio)pentylmalate hydroxymutase (EC 5.4.4.-), encoded by bri:FDF13_13950.
- 2-(6'-Methylthio)hexylmalate <-> 3-(6'-Methylthio)hexylmalate in the cytosol. 2-(3'-methylthio)hexylmalate hydroxymutase (EC 5.4.4.-), encoded by bri:FDF13_13950.
- 2-(3'-Methylthio)propylmalate <-> 3-(3'-Methylthio)propylmalate in the cytosol. 2-(3'-methylthio)propylmalate hydroxymutase (EC 5.4.4.-), encoded by bri:FDF13_13950.